One subsystem of AGORA2 Streptococcus agalactiae str Gottschalk 992B, a genome-scale metabolic model of Streptococcus agalactiae str Gottschalk 992B, version 2.01: 14 reactions and 17 genes.

- 5-amino-1-(5-phospho-D-ribosyl)imidazole-4-carboxylate + H+ -> 5-amino-1-(5-phospho-D-ribosyl)imidazole + CO2 in the cytosol. 5aizc decarboxylase (EC 4.1.1.21), encoded by (SAG0214_RS114790 and SAG0214_RS114795) or SAG0214_RS114795 or SAG0214_RS114790.
- 5-Hydroxyisourate + H2O <-> 5-Hydroxy-2-oxo-4-ureido-2,5-dihydro-1H-imidazole-5-carboxylate + H+ in the cytosol. 5-Hydroxyisourate amidohydrolase, encoded by SAG0214_RS111340 or QOR44_RS05240.
- Adenosine + H2O + H+ -> Inosine + Ammonium in the cytosol. Adenosine Deaminase (EC 3.5.4.4), encoded by SAG0214_RS116945 or WP_000189639.1.
- Inosine + phosphate <-> Hypoxanthine + alpha-D-Ribose 1-phosphate in the cytosol. Purine-Nucleoside Phosphorylase (Inosine) (EC 2.4.2.1, 2.4.2.15), encoded by (SAG0214_RS112020 or SAG0214_RS112010) or (deoD or WP_000173387.1 or WP_001866071.1).
- Deoxyinosine + phosphate <-> 2-Deoxy-D-ribose 1-phosphate + Hypoxanthine in the cytosol. Purine-Nucleoside Phosphorylase (Deoxyinosine) (EC 2.4.2.1, 2.4.2.4), encoded by (SAG0214_RS112020 or SAG0214_RS112010) or (WP_001866071.1 or deoD or WP_000173387.1).
- 2-deoxyadenosine + phosphate <-> 2-Deoxy-D-ribose 1-phosphate + Adenine in the cytosol. Purine-Nucleoside Phosphorylase (Deoxyadenosine) (EC 2.4.2.1), encoded by (SAG0214_RS112020 or SAG0214_RS112010) or (WP_000173387.1 or deoD or WP_001866071.1).
- Deoxyguanosine + phosphate <-> 2-Deoxy-D-ribose 1-phosphate + Guanine in the cytosol. Purine-Nucleoside Phosphorylase (Deoxyguanosine) (EC 2.4.2.1, 2.4.2.4), encoded by (SAG0214_RS112010 or SAG0214_RS112020) or (deoD or WP_000173387.1 or WP_001866071.1).
- Guanine + H2O + H+ -> Ammonium + Xanthine in the cytosol. Guanine Deaminase (EC 3.5.4.3), encoded by WP_000189639.1 or SAG0214_RS116945.
- H2O + Xanthine <-> 5-Ureido-4-imidazole carboxylate + H+ in the cytosol. Xanthine hydrolysis, encoded by SAG0214_RS119955.
- 5-Phospho-alpha-D-ribose 1-diphosphate + Xanthine -> Diphosphate + Xanthosine 5-phosphate in the cytosol. xanthine phosphoribosyltransferase (EC 2.4.2.22, 2.4.2.8), encoded by (hpt or SAG0214_RS118600) or (QOR44_RS05425 or SAG0214_RS111525).
- Guanosine + phosphate <-> Guanine + alpha-D-Ribose 1-phosphate in the cytosol. Purine-Nucleoside Phosphorylase (Guanosine) (EC 2.4.2.1, 2.4.2.15), encoded by (SAG0214_RS112010 or SAG0214_RS112020) or (deoD or WP_000173387.1 or WP_001866071.1).
- Nebularine + phosphate <-> Purine + alpha-D-Ribose 1-phosphate in the cytosol. Purine nucleoside:orthophosphate ribosyltransferase, encoded by WP_001866071.1 or WP_000173387.1 or deoD.
- N-Formimidoylglycine <-> 4-Imidazolone + H2O + H+ in the cytosol. N-Formiminoglycine hydroxylase, encoded by SAG0214_RS119955.
- H2O + IMP -> Inosine + phosphate in the cytosol. 5-Nucleotidase (IMP) (EC 3.1.3.5, 3.1.3.99), encoded by SAG0214_RS116020.

Subsystem: Purine catabolism